One subsystem of GCF_001718855.1 (allons42/eBiota), a genome-scale metabolic model of an organism or community that the file does not name: 11 reactions and 19 genes.
The model file names no subsystems; reactions are grouped by the subsystem or pathway that their identifiers have in BiGG, VMH, KEGG or MetaCyc, so a group may be only a fragment of its pathway.

reaction | equation | compartment | EC | gene rule | PMID
Alanine racemase | L-Alanine <=> D-Alanine | cytosol | 5.1.1.1 | WP_045567604.1 | -
D-Amino acid dehydrogenase | D-Alanine + Flavin adenine dinucleotide oxidized + H2O => Flavin adenine dinucleotide reduced + Ammonium + Pyruvate | cytosol | 1.4.99.1 | WP_060153324.1 or WP_069270247.1 or WP_069271131.1 | -
L-alanine transaminase | 2-Oxoglutarate + L-Alanine <=> L-Glutamate + Pyruvate | cytosol | 2.6.1.2 | WP_042584181.1 or WP_059624951.1 or WP_059829362.1 or WP_069269952.1 | -
Aspartate transaminase | 2-Oxoglutarate + L-Aspartate <=> L-Glutamate + Oxaloacetate | cytosol | 2.6.1.1 | WP_059624951.1 or WP_059829362.1 or WP_059956275.1 or WP_063901071.1 or WP_069269952.1 or WP_069271373.1 | -
E L-alanine-alpha-keto acid aminotransferase | L-Alanine + Oxaloacetate <=> L-Aspartate + Pyruvate | cytosol | 2.6.1.12 | WP_069270656.1 | -
Asparagine synthase (glutamine-hydrolysing) | L-Aspartate + ATP + L-Glutamine + H2O => AMP + L-Asparagine + L-Glutamate + H+ + Diphosphate | cytosol | 6.3.5.4 | WP_059717085.1 or WP_069271524.1 | -
L-asparaginase | L-Asparagine + H2O => L-Aspartate + Ammonium | cytosol | 3.5.1.38 | WP_069270240.1 or WP_069271356.1 | -
L-aspartate oxidase | L-Aspartate + H2O + O2 => Hydrogen peroxide + Ammonium + Oxaloacetate | cytosol | 1.4.3.2 | WP_010090942.1 | -
L-aspartase | L-Aspartate => Fumarate + Ammonium | cytosol | 4.3.1.1 | WP_059959170.1 | -
Aspartate semialdehyde dehydrogenase  irreversible | 4-Phospho-L-aspartate + H+ + Nicotinamide adenine dinucleotide phosphate - reduced => L-Aspartate 4-semialdehyde + Nicotinamide adenine dinucleotide phosphate + Phosphate | cytosol | 1.2.1.11 | WP_060154132.1 | -
L-asparaginase | L-Asparagine + H2O => L-Aspartate + Ammonium | periplasm | 3.5.1.38 | WP_069270240.1 | -

Genes: WP_045567604.1, WP_042584181.1, WP_059624951.1, WP_059829362.1, WP_069269952.1, WP_060154132.1, WP_069270240.1, WP_069271356.1, WP_059717085.1, WP_069271524.1, WP_010090942.1, WP_059959170.1, WP_059956275.1, WP_063901071.1, WP_069271373.1, WP_069270656.1, WP_060153324.1, WP_069270247.1, WP_069271131.1

Subsystem: Alanine and Aspartate Metabolism